One subsystem of SRR9206360.asm1 (Gibbons-Lab/2021_microbiome_course_data), a genome-scale metabolic model of an organism or community that the file does not name: 44 reactions and 35 genes.
The model file names no subsystems; reactions are grouped by the subsystem or pathway that their identifiers have in BiGG, VMH, KEGG or MetaCyc, so a group may be only a fragment of its pathway.

- (R)-3-Hydroxyoctanoyl-[acyl-carrier protein] -> H2O + Trans-Oct-2-enoyl-[acyl-carrier protein] in the cytosol. 3-hydroxyacyl-[acyl-carrier-protein] dehydratase (n-C8:0) (EC 2.3.1.-, 2.3.1.85, 2.3.1.86, 4.2.1.58, 4.2.1.59, 4.2.1.61), encoded by k141_64_69.
- H+ + NADH + Trans-Oct-2-enoyl-[acyl-carrier protein] -> NAD+ + Octanoyl-ACP (n-C8:0ACP) in the cytosol. Enoyl-[acyl-carrier-protein] reductase (NADH) (n-C8:0) (EC 2.3.1.-), encoded by k141_39_19.
- H2O + Octanoyl-ACP (n-C8:0ACP) -> Acyl carrier protein + H+ + Octanoate (n-C8:0) in the cytosol. Fatty-acyl-ACP hydrolase (EC 3.1.2.21), no gene assigned.
- Acyl carrier protein + ATP + Tetradecenoate (n-C14:1) -> AMP + Diphosphate + Cis-tetradec-7-enoyl-[acyl-carrier protein] (n-C14:1) in the cytosol. Acyl-[acyl-carrier-protein] synthetase  (n-C14:1) (EC 6.2.1.20), encoded by k141_50_11 or k141_75_283 or (k141_50_11 and k141_7_6) or (k141_50_11 and k141_83_171).
- Acyl carrier protein + ATP + Hexadecenoate (n-C16:1) -> AMP + Cis-hexadec-9-enoyl-[acyl-carrier protein] (n-C16:1) + Diphosphate in the cytosol. Acyl-[acyl-carrier-protein] synthetase  (n-C16:1), encoded by k141_50_11 or k141_75_283 or (k141_50_11 and k141_7_6) or (k141_50_11 and k141_83_171).
- Acyl carrier protein + ATP + Dodecanoate (n-C12:0) -> AMP + Dodecanoyl-ACP (n-C12:0ACP) + Diphosphate in the cytosol. Acyl-[acyl-carrier-protein] synthetase  (n-C12:0) (EC 6.2.1.), encoded by k141_50_11 or k141_75_283 or (k141_50_11 and k141_7_6) or (k141_50_11 and k141_83_171).
- Acyl carrier protein + ATP + Octanoate (n-C8:0) -> AMP + Octanoyl-ACP (n-C8:0ACP) + Diphosphate in the cytosol. Acyl-[acyl-carrier-protein] synthetase  (n-C8:0) (EC 6.2.1.), encoded by k141_50_11 or k141_75_283 or (k141_50_11 and k141_7_6) or (k141_50_11 and k141_83_171).
- 2 D-Alanine + ATP <-> ADP + D-Alanyl-D-alanine + H+ + Phosphate in the cytosol. D-alanine-D-alanine ligase (reversible) (EC 6.3.2.4), encoded by k141_40_152 or k141_50_356.
- D-Alanyl-D-alanine + ATP + UDP-N-acetylmuramoyl-L-alanyl-D-gamma-glutamyl-meso-2,6-diaminopimelate -> ADP + H+ + Phosphate + UDP-N-acetylmuramoyl-L-alanyl-D-glutamyl-meso-2,6-diaminopimeloyl-D-alanyl-D-alanine in the cytosol. UDP-N-acetylmuramoyl-L-alanyl-D-glutamyl-meso-2,6-diaminopimeloyl-D-alanyl-D-alanine synthetase (EC 6.3.2.10), encoded by k141_50_292.
- Undecaprenyl phosphate + UDP-N-acetylmuramoyl-L-alanyl-D-glutamyl-meso-2,6-diaminopimeloyl-D-alanyl-D-alanine -> Undecaprenyl-diphospho-N-acetylmuramoyl-L-alanyl-D-glutamyl-meso-2,6-diaminopimeloyl-D-alanyl-D-alanine + UMP in the cytosol. Phospho-N-acetylmuramoyl-pentapeptide-transferase (meso-2,6-diaminopimelate) (EC 2.7.8.13), encoded by k141_50_109.
- UDP-N-acetyl-D-glucosamine + Undecaprenyl-diphospho-N-acetylmuramoyl-L-alanyl-D-glutamyl-meso-2,6-diaminopimeloyl-D-alanyl-D-alanine -> H+ + Undecaprenyl-diphospho-N-acetylmuramoyl-(N-acetylglucosamine)-L-ala-D-glu-meso-2,6-diaminopimeloyl-D-ala-D-ala + UDP in the cytosol. UDP-N-acetylglucosamine-N-acetylmuramyl-(pentapeptide)pyrophosphoryl-undecaprenol N-acetylglucosamine transferase (EC 2.4.1.227), encoded by k141_50_106.
- ATP [cytosol] + CoA [cytosol] + Decanoate (n-C10:0) [periplasm] + H+ [periplasm] -> AMP [cytosol] + Decanoyl-CoA (n-C10:0CoA) [cytosol] + H+ [cytosol] + Diphosphate [cytosol]. Fatty-acid-CoA ligase (decanoate transport via vectoral Co-A coupling), encoded by k141_14_333 or k141_50_407 or k141_75_283 or k141_98_351.
- Decanoyl-CoA (n-C10:0CoA) + H2O -> CoA + Decanoate (n-C10:0) + H+ in the cytosol. Fatty-acid-CoA thioesterase (decanoate) (EC 3.1.2.2), no gene assigned.
- ATP [cytosol] + CoA [cytosol] + Dodecanoate (n-C12:0) [periplasm] + H+ [periplasm] -> AMP [cytosol] + Dodecanoyl-CoA (n-C12:0CoA) [cytosol] + H+ [cytosol] + Diphosphate [cytosol]. Fatty-acid-CoA ligase (dodecanoate transport via vectoral Co-A coupling), encoded by k141_14_333 or k141_50_407 or k141_75_283 or k141_98_351.
- Dodecanoyl-CoA (n-C12:0CoA) + H2O -> CoA + Dodecanoate (n-C12:0) + H+ in the cytosol. Fatty-acid-CoA thioesterase (dodecanoate) (EC 3.1.2.2), no gene assigned.
- ATP [cytosol] + CoA [cytosol] + H+ [periplasm] + Tetradecanoate (n-C14:0) [periplasm] -> AMP [cytosol] + H+ [cytosol] + Diphosphate [cytosol] + Tetradecanoyl-CoA (n-C14:0CoA) [cytosol]. Fatty-acid-CoA ligase (tetradecanoate transport via vectoral Co-A coupling), encoded by k141_14_333 or k141_50_407 or k141_75_283 or k141_98_351.
- H2O + Tetradecanoyl-CoA (n-C14:0CoA) -> CoA + H+ + Tetradecanoate (n-C14:0) in the cytosol. Fatty-acid-CoA thioesterase (tetradecanoate) (EC 3.1.2.2), no gene assigned.
- ATP [cytosol] + CoA [cytosol] + H+ [periplasm] + Tetradecenoate (n-C14:1) [periplasm] -> AMP [cytosol] + H+ [cytosol] + Diphosphate [cytosol] + Tetradecenoyl-CoA (n-C14:1CoA) [cytosol]. Fatty-acid-CoA ligase (tetradecenoate transport via vectoral Co-A coupling), encoded by k141_14_333 or k141_50_407 or k141_75_283 or k141_98_351.
- H2O + Tetradecenoyl-CoA (n-C14:1CoA) -> CoA + H+ + Tetradecenoate (n-C14:1) in the cytosol. Fatty-acid-CoA thioesterase (tetradecenoate), no gene assigned.
- ATP [cytosol] + CoA [cytosol] + H+ [periplasm] + Hexadecanoate (n-C16:0) [periplasm] -> AMP [cytosol] + H+ [cytosol] + Palmitoyl-CoA (n-C16:0CoA) [cytosol] + Diphosphate [cytosol]. Fatty-acid-CoA ligase (hexadecanoate transport via vectoral Co-A coupling), encoded by k141_14_333 or k141_50_407 or k141_75_283 or k141_98_351.
- H2O + Palmitoyl-CoA (n-C16:0CoA) -> CoA + H+ + Hexadecanoate (n-C16:0) in the cytosol. Fatty-acid-CoA thioesterase (hexadecanoate) (EC 3.1.2.2, 3.1.2.22), no gene assigned.
- ATP [cytosol] + CoA [cytosol] + H+ [periplasm] + Hexadecenoate (n-C16:1) [periplasm] -> AMP [cytosol] + H+ [cytosol] + Hexadecenoyl-CoA (n-C16:1CoA) [cytosol] + Diphosphate [cytosol]. Fatty-acid-CoA ligase (hexadecenoate transport via vectoral Co-A coupling), encoded by k141_14_333 or k141_50_407 or k141_75_283 or k141_98_351.
- H2O + Hexadecenoyl-CoA (n-C16:1CoA) -> CoA + H+ + Hexadecenoate (n-C16:1) in the cytosol. Fatty-acid-CoA thioesterase (hexadecenoate), no gene assigned.
- ATP [cytosol] + CoA [cytosol] + H+ [periplasm] + Octadecanoate (n-C18:0) [periplasm] -> AMP [cytosol] + H+ [cytosol] + Diphosphate [cytosol] + Stearoyl-CoA (n-C18:0CoA) [cytosol]. Fatty-acid-CoA ligase (octadecanoate transport via vectoral Co-A coupling), encoded by k141_14_333 or k141_50_407 or k141_75_283 or k141_98_351.
- ATP [cytosol] + CoA [cytosol] + H+ [periplasm] + Octadecenoate (n-C18:1) [periplasm] -> AMP [cytosol] + H+ [cytosol] + Octadecenoyl-CoA (n-C18:1CoA) [cytosol] + Diphosphate [cytosol]. Fatty-acid-CoA ligase (octadecenoate transport via vectoral Co-A coupling), encoded by k141_14_333 or k141_50_407 or k141_75_283 or k141_98_351.
- H2O + Octadecenoyl-CoA (n-C18:1CoA) -> CoA + H+ + Octadecenoate (n-C18:1) in the cytosol. Fatty-acid-CoA thioesterase (octadecenoate), no gene assigned.
- ATP [cytosol] + CoA [cytosol] + H+ [periplasm] + Hexanoate (n-C6:0) [periplasm] -> AMP [cytosol] + H+ [cytosol] + Hexanoyl-CoA (n-C6:0CoA) [cytosol] + Diphosphate [cytosol]. Fatty-acid-CoA ligase (hexanoate transport via vectoral Co-A coupling), encoded by k141_14_333 or k141_50_407 or k141_75_283 or k141_98_351.
- H2O + Hexanoyl-CoA (n-C6:0CoA) -> CoA + H+ + Hexanoate (n-C6:0) in the cytosol. Fatty-acid-CoA thioesterase (hexanoate), no gene assigned.
- ATP [cytosol] + CoA [cytosol] + H+ [periplasm] + Octanoate (n-C8:0) [periplasm] -> AMP [cytosol] + H+ [cytosol] + Octanoyl-CoA (n-C8:0CoA) [cytosol] + Diphosphate [cytosol]. Fatty-acid-CoA ligase (octanoate transport via vectoral Co-A coupling), encoded by k141_14_333 or k141_50_407 or k141_75_283 or k141_98_351.
- Acetyl-CoA + D-Glucosamine 1-phosphate -> N-Acetyl-D-glucosamine 1-phosphate + CoA + H+ in the cytosol. Glucosamine-1-phosphate N-acetyltransferase (EC 2.3.1.157, 2.3.1.4), encoded by k141_100_95 or k141_22_59 or k141_40_129 or k141_75_210.
- N-Acetyl-D-glucosamine 1-phosphate + H+ + UTP -> Diphosphate + UDP-N-acetyl-D-glucosamine in the cytosol. UDP-N-acetylglucosamine diphosphorylase (EC 2.7.7.23), encoded by k141_100_95 or k141_22_59 or k141_40_129 or k141_75_210.
- Phosphoenolpyruvate + UDP-N-acetyl-D-glucosamine -> Phosphate + UDP-N-acetyl-3-O-(1-carboxyvinyl)-D-glucosamine in the cytosol. UDP-N-acetylglucosamine 1-carboxyvinyltransferase (EC 2.5.1.7), encoded by k141_24_16.
- H+ + NADPH + UDP-N-acetyl-3-O-(1-carboxyvinyl)-D-glucosamine -> NADP+ + UDP-N-acetylmuramate in the cytosol. UDP-N-acetylenolpyruvoylglucosamine reductase (EC 1.3.1.98), encoded by k141_40_12 or k141_75_197.
- L-Alanine + ATP + UDP-N-acetylmuramate -> ADP + H+ + Phosphate + UDP-N-acetylmuramoyl-L-alanine in the cytosol. UDP-N-acetylmuramoyl-L-alanine synthetase (EC 6.3.2.8), encoded by k141_50_105 or k141_50_108.
- ATP + D-Glutamate + UDP-N-acetylmuramoyl-L-alanine -> ADP + H+ + Phosphate + UDP-N-acetylmuramoyl-L-alanyl-D-glutamate in the cytosol. UDP-N-acetylmuramoyl-L-alanyl-D-glutamate synthetase (EC 6.3.2.9), encoded by k141_50_108.
- Meso-2,6-Diaminoheptanedioate + ATP + UDP-N-acetylmuramoyl-L-alanyl-D-glutamate -> ADP + H+ + Phosphate + UDP-N-acetylmuramoyl-L-alanyl-D-gamma-glutamyl-meso-2,6-diaminopimelate in the cytosol. UDP-N-acetylmuramoyl-L-alanyl-D-glutamyl-meso-2,6-diaminopimelate synthetase (EC 6.3.2.13), encoded by k141_50_110.
- D-Glucose 1-phosphate + H+ + UTP -> Diphosphate + UDPglucose in the cytosol. UTP-glucose-1-phosphate uridylyltransferase (irreversible) (EC 2.7.7.64, 2.7.7.9), encoded by k141_100_95 or k141_23_61.
- D-Fructose 6-phosphate + L-Glutamine -> D-Glucosamine 6-phosphate + L-Glutamate in the cytosol. Glutamine-fructose-6-phosphate transaminase (EC 2.6.1.16), encoded by k141_75_111.
- D-Glucosamine 1-phosphate <-> D-Glucosamine 6-phosphate in the cytosol. Phosphoglucosamine mutase (EC 5.4.2.10), encoded by k141_29_168 or k141_39_28.
- D-Glutamate <-> L-Glutamate in the cytosol. Glutamate racemase (EC 5.1.1.3), encoded by k141_50_367.
- GDP + H+ + D-Mannose 1-phosphate -> GDP-D-mannose + Phosphate in the cytosol. Mannose-1-phosphate guanylyltransferase (GDP) (EC 2.7.7.22), encoded by k141_14_334 or k141_75_121 or k141_75_154.
- H2O + 1D-myo-Inositol 1-phosphate -> Myo-Inositol + Phosphate in the cytosol. Myo-inositol 1-phosphatase (EC 3.1.3.25), encoded by k141_14_300.
- H2O + Undecaprenyl diphosphate -> H+ + Phosphate + Undecaprenyl phosphate in the cytosol. Undecaprenyl-diphosphatase, encoded by k141_42_7 or k141_82_114.
- H2O + Undecaprenyl diphosphate -> H+ + Phosphate + Undecaprenyl phosphate in the extracellular space. Undecaprenyl-diphosphatase (periplasm), encoded by k141_82_114.

Genes: k141_64_69, k141_50_11, k141_75_283, k141_7_6, k141_83_171, k141_40_152, k141_50_356, k141_39_19, k141_14_333, k141_50_407, k141_98_351, k141_100_95, k141_22_59, k141_40_129, k141_75_210, k141_23_61, k141_75_111, k141_50_367, k141_14_334, k141_75_121, k141_75_154, k141_14_300, k141_50_109, k141_29_168, k141_39_28, k141_50_110, k141_24_16, k141_50_106, k141_50_108, k141_50_105, k141_40_12, k141_75_197, k141_42_7, k141_82_114, k141_50_292

Subsystem: Cell Envelope Biosynthesis